Pathway: Pyrimidine metabolism - Borreliella afzelii HLJ01
KEGG pathway bafh00240
Organism: Borreliella afzelii HLJ01 (Prokaryotes > Bacteria > Spirochaetota > Borreliella)
The steps and any description are KEGG's general ones. This genome's genes are matched to them by orthology.
Class: Metabolism > Nucleotide metabolism

Pyrimidine ribonucleotide biosynthesis, UMP => UDP/UTP,CDP/CTP (module M00052, complete in this genome):
1. UMP <=> UDP. ATP + UMP <=> ADP + UDP (R00158, EC 2.7.4.22). Catalysed by uridylate kinase: pyrH (BafHLJ01_0626).
2. UDP <=> UTP. ATP + UDP <=> ADP + UTP (R00156, EC 2.7.4.6). Catalysed by nucleoside-diphosphate kinase: ndk (BafHLJ01_0511).
3. UTP => CTP. ATP + UTP + Ammonia <=> ADP + Orthophosphate + CTP (R00571, EC 6.3.4.2). Catalysed by CTP synthase: pyrG (BafHLJ01_0631). Alternatively: ATP + UTP + L-Glutamine + H2O <=> ADP + Orthophosphate + CTP + L-Glutamate (R00573, EC 6.3.4.2). Catalysed by CTP synthase: pyrG.
4. CTP <=> CDP. ATP + CDP <=> ADP + CTP (R00570, EC 2.7.4.6). Catalysed by nucleoside-diphosphate kinase: ndk.

Further reactions:
dUDP <=> dUTP. ATP + dUDP <=> ADP + dUTP (R02331, EC 2.7.4.6). Catalysed by nucleoside-diphosphate kinase: ndk.
dTMP => dTDP. ATP + dTMP <=> ADP + dTDP (R02094, EC 2.7.4.9). Catalysed by dTMP kinase: tmk (BafHLJ01_0873).
dTDP <=> dTTP. ATP + dTDP <=> ADP + dTTP (R02093, EC 2.7.4.6). Catalysed by nucleoside-diphosphate kinase: ndk.
Uridine => UMP. ATP + Uridine <=> ADP + UMP (R00964, EC 2.7.1.48). Catalysed by uridine kinase: udk (BafHLJ01_0017).
Uridine => UMP. UTP + Uridine <=> UDP + UMP (R00967). Catalysed by uridine kinase: udk.
Uridine => UMP. GTP + Uridine <=> GDP + UMP (R00968, EC 2.7.1.48). Catalysed by uridine kinase: udk.
Uridine => UMP. ITP + Uridine <=> IDP + UMP (R00970). Catalysed by uridine kinase: udk.
Uridine => UMP. dGTP + Uridine <=> dGDP + UMP (R01880). Catalysed by uridine kinase: udk.
Uridine => UMP. dTTP + Uridine <=> dTDP + UMP (R02097). Catalysed by uridine kinase: udk.
Uridine => UMP. dCTP + Uridine <=> dCDP + UMP (R02327). Catalysed by uridine kinase: udk.
Uridine => UMP. dUTP + Uridine <=> dUDP + UMP (R02332). Catalysed by uridine kinase: udk.
dUMP => dUDP. ATP + dUMP <=> ADP + dUDP (R02098, EC 2.7.4.9). Catalysed by dTMP kinase: tmk.
Deoxyuridine => dUMP. ATP + Deoxyuridine <=> ADP + dUMP (R02099, EC 2.7.1.21). Catalysed by thymidine kinase: tdk (BafHLJ01_0871).
Thymidine => dTMP. ATP + Thymidine <=> ADP + dTMP (R01567, EC 2.7.1.21). Catalysed by thymidine kinase: tdk.
Cytidine => CMP. ATP + Cytidine <=> ADP + CMP (R00513, EC 2.7.1.48). Catalysed by uridine kinase: udk.
Cytidine => CMP. UTP + Cytidine <=> UDP + CMP (R00516). Catalysed by uridine kinase: udk.
CMP <=> CDP. ATP + CMP <=> ADP + CDP (R00512, EC 2.7.4.25). Catalysed by CMP/dCMP kinase: BafHLJ01_0904, cmk (BafHLJ01_0133).
dCDP <=> dCTP. ATP + dCDP <=> ADP + dCTP (R02326, EC 2.7.4.6). Catalysed by nucleoside-diphosphate kinase: ndk.
dCMP <=> dCDP. ATP + dCMP <=> ADP + dCDP (R01665, EC 2.7.4.25). Catalysed by CMP/dCMP kinase: BafHLJ01_0904, cmk.
2'-Deoxy-5-hydroxymethylcytidine-5'-diphosphate => 2'-Deoxy-5-hydroxymethylcytidine-5'-triphosphate. 2'-Deoxy-5-hydroxymethylcytidine-5'-diphosphate + ATP <=> 2'-Deoxy-5-hydroxymethylcytidine-5'-triphosphate + ADP (R00139, EC 2.7.4.6). Catalysed by nucleoside-diphosphate kinase: ndk.
Deoxycytidine => Deoxyuridine. Deoxycytidine + H2O <=> Deoxyuridine + Ammonia (R02485, EC 3.5.4.5). Catalysed by cytidine deaminase: cdd (BafHLJ01_0679).
Cytidine => CMP. GTP + Cytidine <=> GDP + CMP (R00517, EC 2.7.1.48). Catalysed by uridine kinase: udk.
Cytidine => CMP. dATP + Cytidine <=> dADP + CMP (R01548). Catalysed by uridine kinase: udk.
Cytidine => Uridine. Cytidine + H2O <=> Uridine + Ammonia (R01878, EC 3.5.4.5). Catalysed by cytidine deaminase: cdd.
Cytidine => CMP. dGTP + Cytidine <=> dGDP + CMP (R02091). Catalysed by uridine kinase: udk.
Cytidine => CMP. dCTP + Cytidine <=> dCDP + CMP (R02371). Catalysed by uridine kinase: udk.
Cytidine => CMP. dUTP + Cytidine <=> dUDP + CMP (R02372). Catalysed by uridine kinase: udk.
2',3'-Cyclic UMP => 3'-UMP. 2',3'-Cyclic UMP + H2O <=> 3'-UMP (R03538, EC 3.1.4.16). Catalysed by 2',3'-cyclic-nucleotide 2'-phosphodiesterase: BafHLJ01_0551.
2',3'-Cyclic CMP => 3'-CMP. 2',3'-Cyclic CMP + H2O <=> 3'-CMP (R03929, EC 3.1.4.16). Catalysed by 2',3'-cyclic-nucleotide 2'-phosphodiesterase: BafHLJ01_0551.

Modules complete in this genome:
Pyrimidine ribonucleotide biosynthesis, UMP => UDP/UTP,CDP/CTP (M00052)
